Terpenoid backbone biosynthesis in Bacillus cereus B5 2
Subsystem of AGORA2 Bacillus cereus B5 2, a genome-scale metabolic model of Bacillus cereus B5 2, version 2.01. It holds 18 reactions and 22 genes.

1. 1-deoxy-D-xylulose 5-phosphate synthase (DXPS), EC 4.1.3.37
   Glyceraldehyde 3-phosphate + H+ + Pyruvate -> CO2 + 1-deoxy-D-xylulose 5-phosphate  (cytosol)
   Genes: 1085389.3.4692.peg

2. 1-deoxy-D-xylulose reductoisomerase, reversible (DXPRIr), EC 1.1.1.267
   1-deoxy-D-xylulose 5-phosphate + H+ + NADPH <-> 2-C-methyl-D-erythritol 4-phosphate + NADP+  (cytosol)
   Genes: (KQ3_RS00305 or KQ3_RS17895) or (WP_016089853.1 or WP_016136805.1)

3. 2-C-methyl-D-erythritol 4-phosphate cytidylyltransferase (MEPCT), EC 2.7.7.60
   2-C-methyl-D-erythritol 4-phosphate + CTP + H+ -> 4-(cytidine 5-diphospho)-2-C-methyl-D-erythritol + Diphosphate  (cytosol)
   Genes: WP_016089676.1 or KQ3_RS26785

4. 4-(cytidine 5-diphospho)-2-C-methyl-D-erythritol kinase (CDPMEK), EC 2.7.1.148
   4-(cytidine 5-diphospho)-2-C-methyl-D-erythritol + ATP -> 2-phospho-4-(cytidine 5-diphospho)-2-C-methyl-D-erythritol + ADP + H+  (cytosol)
   Genes: KQ3_RS26450

5. 2-C-methyl-D-erythritol 2,4-cyclodiphosphate synthase (MECDPS), EC 4.6.1.12
   2-phospho-4-(cytidine 5-diphospho)-2-C-methyl-D-erythritol -> 2-C-methyl-D-erythritol 2,4-cyclodiphosphate + CMP  (cytosol)
   Genes: KQ3_RS26790 or WP_002159614.1

6. 2C-methyl-D-erythritol 2,4 cyclodiphosphate dehydratase (MECDPDH2), EC 1.17.7.1
   2-C-methyl-D-erythritol 2,4-cyclodiphosphate + NADH -> 1-hydroxy-2-methyl-2-(E)-butenyl 4-diphosphate + H2O + NAD+  (cytosol)
   Genes: KQ3_RS20245

7. 1-hydroxy-2-methyl-2-(E)-butenyl 4-diphosphate reductase (dmpp) (DMPPS), EC 1.17.1.2
   1-hydroxy-2-methyl-2-(E)-butenyl 4-diphosphate + H+ + NADH -> Dimethylallyl diphosphate + H2O + NAD+  (cytosol)
   Genes: WP_016086254.1 or KQ3_RS20290

8. 4-hydroxy-3-methylbut-2-enyl diphosphate reductase (NADP), reversible (DMPPS2r), EC 1.17.1.2
   1-hydroxy-2-methyl-2-(E)-butenyl 4-diphosphate + H+ + NADPH <-> Dimethylallyl diphosphate + H2O + NADP+  (cytosol)
   Genes: WP_016086254.1 or KQ3_RS20290

9. dimethylallyl-diphosphate:leachianone-G 2-dimethylallyltransferase (LCNGDMAT)
   Dimethylallyl diphosphate + Leachianone G <-> Diphosphate + Sophoraflavanone G  (cytosol)
   Genes: KQ3_RS17235

10. dimethylallyl-diphosphate:naringenin 8-dimethylallyltransferase (NGNDMAT)
   Dimethylallyl diphosphate + Naringenin <-> Flavaprenin + Diphosphate  (cytosol)
   Genes: KQ3_RS14090 or KQ3_RS23215 or WP_016087258.1

11. 1-hydroxy-2-methyl-2-(E)-butenyl 4-diphosphate reductase (ipdp) (IPDPS), EC 1.17.1.2
   1-hydroxy-2-methyl-2-(E)-butenyl 4-diphosphate + H+ + NADH -> H2O + Isopentenyl diphosphate + NAD+  (cytosol)
   Genes: KQ3_RS20290 or WP_016086254.1

12. geranylgeranyltranstransferase (GGTT), EC 2.5.1.81
   2-trans,6-trans,10-trans-geranylgeranyl diphosphate(3-) + Isopentenyl diphosphate -> all-trans-Pentaprenyl diphosphate + Diphosphate  (cytosol)
   Genes: (WP_016088641.1 or KQ3_RS06355) or (WP_016088643.1 or KQ3_RS06345)

13. trans-pentaprenyltranstransferase (PPTT), EC 2.5.1.90
   Isopentenyl diphosphate + all-trans-Pentaprenyl diphosphate -> all-trans-Hexaprenyl diphosphate + Diphosphate  (cytosol)
   Genes: (KQ3_RS06355 or WP_016088641.1) or (KQ3_RS06345 or WP_016088643.1)

14. trans-hexaprenyltranstransferase (HEXTT), EC 2.5.1.30
   all-trans-Hexaprenyl diphosphate + Isopentenyl diphosphate -> all-trans-Heptaprenyl diphosphate + Diphosphate  (cytosol)
   Genes: (KQ3_RS06355 or WP_016088641.1) and (KQ3_RS06345 or WP_016088643.1)

15. all-trans-Heptaprenyltransferase (HETT), EC 2.5.1.90
   all-trans-Heptaprenyl diphosphate + Isopentenyl diphosphate -> all-trans-Octaprenyl diphosphate + Diphosphate  (cytosol)

16. prenyl transferase (PREN), EC 2.5.1.30
   Farnesyl diphosphate + 4 Isopentenyl diphosphate -> all-trans-Heptaprenyl diphosphate + 4 Diphosphate  (cytosol)

17. isopentenyl-diphosphateNAD(P)+ oxidoreductase (IPDPS2), EC 1.17.1.2
   1-hydroxy-2-methyl-2-(E)-butenyl 4-diphosphate + H+ + NADPH -> H2O + Isopentenyl diphosphate + NADP+  (cytosol)
   Genes: WP_016086254.1 or KQ3_RS20290

18. S-prenyl-L-cysteine:oxygen oxidoreductase (PCYSOR)
   H2O + O2 + Prenyl-L-cysteine -> L-cysteine + Hydrogen peroxide + Prenal  (cytosol)
   Genes: WP_016136619.1